Microbial metabolism in diverse environments - Bacillus sp. WR11
KEGG pathway bawr01120
Organism: Bacillus sp. WR11 (Prokaryotes > Bacteria > Bacilli > Bacillus)
Derived from the reference map by orthology, which does not show that the pathway is active here.
Only part of this genome's gene assignments is listed here.
Class: Pathway map

[Assimilatory sulfate reduction, sulfate => H2S (module M00176, complete in this genome)]
1) Sulfate <=> Adenylyl sulfate. ATP + Sulfate <=> Diphosphate + Adenylyl sulfate (R00529, EC 2.7.7.4). Catalysed by sulfate adenylyltransferase: sat (D9C22_05830), sat (D9C22_08350).
2) Adenylyl sulfate <=> 3'-Phosphoadenylyl sulfate. ATP + Adenylyl sulfate <=> ADP + 3'-Phosphoadenylyl sulfate (R00509, EC 2.7.1.25). Catalysed by adenylylsulfate kinase: cysC (D9C22_05825), cysC (D9C22_08355).
3) 3'-Phosphoadenylyl sulfate <=> Sulfite. Thioredoxin + 3'-Phosphoadenylyl sulfate <=> Thioredoxin disulfide + Sulfite + Adenosine 3',5'-bisphosphate (R02021, EC 1.8.4.8). Catalysed by phosphoadenosine phosphosulfate reductase: D9C22_05835, D9C22_08340.
4) Sulfite <=> Hydrogen sulfide. Hydrogen sulfide + 3 NADP+ + 3 H2O <=> Sulfite + 3 NADPH + 3 H+ (R00858, EC 1.8.1.2). Catalysed by sulfite reductase (NADPH) hemoprotein beta-component: cysI (D9C22_17940).

[Formaldehyde assimilation, ribulose monophosphate pathway (module M00345, complete in this genome)]
1) D-Ribulose 5-phosphate + Formaldehyde <=> D-arabino-Hex-3-ulose 6-phosphate (R05338, EC 4.1.2.43). Catalysed by 3-hexulose-6-phosphate synthase: hxlA (D9C22_01975).
2) D-arabino-Hex-3-ulose 6-phosphate <=> D-Fructose 6-phosphate (R05339, EC 5.3.1.27). Catalysed by 6-phospho-3-hexuloisomerase: hxlB (D9C22_01970).
3) D-Fructose 6-phosphate <=> D-Fructose 1,6-bisphosphate. Reaction R00756.
4) D-Fructose 1,6-bisphosphate <=> D-Glyceraldehyde 3-phosphate. Reaction R01068.

[Further reactions]
* Acetyl-CoA <=> Malonyl-CoA. ATP + Acetyl-CoA + HCO3- <=> ADP + Orthophosphate + Malonyl-CoA (R00742, EC 6.4.1.2). Catalysed by acetyl-CoA carboxylase carboxyl transferase subunit beta: D9C22_15610; acetyl-CoA carboxylase biotin carboxyl carrier protein: D9C22_12970.
* Succinate <=> Fumarate. Quinone + Succinate <=> Hydroquinone + Fumarate (R02164, EC 1.3.5.1). Catalysed by succinate dehydrogenase flavoprotein subunit: sdhA (D9C22_15215); succinate dehydrogenase iron-sulfur subunit: sdhB (D9C22_15210).
* Fumarate <=> (S)-Malate. (S)-Malate <=> Fumarate + H2O (R01082, EC 4.2.1.2). Catalysed by fumarate hydratase, class II: fumC (D9C22_17720).
* Acetoacetyl-CoA <=> Acetyl-CoA. 2 Acetyl-CoA <=> CoA + Acetoacetyl-CoA (R00238, EC 2.3.1.16). Catalysed by acetyl-CoA acyltransferase: D9C22_17610.
* Pyruvate <=> Oxaloacetate. ATP + Pyruvate + HCO3- <=> ADP + Orthophosphate + Oxaloacetate (R00344, EC 6.4.1.1). Catalysed by pyruvate carboxylase: pyc (D9C22_07980).
* Oxaloacetate <=> (S)-Malate. (S)-Malate + NAD+ <=> Oxaloacetate + NADH + H+ (R00342, EC 1.1.1.37). Catalysed by malate dehydrogenase: mdh (D9C22_15565).
* Succinate <=> Succinyl-CoA. ATP + Succinate + CoA <=> ADP + Orthophosphate + Succinyl-CoA (R00405, EC 6.2.1.5). Catalysed by succinyl-CoA synthetase alpha subunit: sucD (D9C22_08605).
* Oxaloacetate + Acetyl-CoA <=> Citrate. Citrate + CoA <=> Acetyl-CoA + H2O + Oxaloacetate (R00351, EC 2.3.3.5). Catalysed by 2-methylcitrate synthase: D9C22_15575.
* 2-Oxoglutarate <=> L-Glutamate. L-Glutamate + NADP+ + H2O <=> 2-Oxoglutarate + Ammonia + NADPH + H+ (R00248, EC 1.4.1.13). Catalysed by glutamate synthase (NADPH) small chain: D9C22_09875.
* 3-Phospho-D-glycerate <=> 3-Phospho-D-glyceroyl phosphate. ATP + 3-Phospho-D-glycerate <=> ADP + 3-Phospho-D-glyceroyl phosphate (R01512, EC 2.7.2.3). Catalysed by phosphoglycerate kinase: pgk (D9C22_18240).
* D-Erythrose 4-phosphate + D-Fructose 6-phosphate <=> Sedoheptulose 7-phosphate + D-Glyceraldehyde 3-phosphate. Sedoheptulose 7-phosphate + D-Glyceraldehyde 3-phosphate <=> D-Erythrose 4-phosphate + D-Fructose 6-phosphate (R08575, EC 2.2.1.2). Catalysed by transaldolase: fsa (D9C22_19915).
* D-Ribose 5-phosphate <=> D-Ribulose 5-phosphate (R01056, EC 5.3.1.6). Catalysed by ribose 5-phosphate isomerase B: rpiB (D9C22_19815).
* 5-Aminopentanoate <=> 5-Oxopentanoate. 5-Aminopentanoate + 2-Oxoglutarate <=> 5-Oxopentanoate + L-Glutamate (R02274, EC 2.6.1.48). Catalysed by 4-aminobutyrate aminotransferase / (S)-3-amino-2-methylpropionate transaminase / 5-aminovalerate transaminase: gabT (D9C22_02205).
* L-Lysine <=> D-Lysine (R00460, EC 5.1.1.10). Catalysed by amino-acid racemase: D9C22_18495.
* 3-Oxoadipyl-CoA <=> Succinyl-CoA. Succinyl-CoA + Acetyl-CoA <=> CoA + 3-Oxoadipyl-CoA (R00829, EC 2.3.1.16). Catalysed by acetyl-CoA acyltransferase: D9C22_17610.
* Acetyl phosphate <=> Acetyl-CoA. Acetyl-CoA + Orthophosphate <=> CoA + Acetyl phosphate (R00230, EC 2.3.1.8). Catalysed by phosphate acetyltransferase: pta (D9C22_20235).
* (2R)-3-Sulfolactate <=> 3-Sulfopyruvate. (2R)-3-Sulfolactate + NAD+ <=> 3-Sulfopyruvate + NADH + H+ (R07136, EC 1.1.1.37). Catalysed by malate dehydrogenase: mdh.
* 4-Phospho-L-aspartate <=> L-Aspartate 4-semialdehyde. L-Aspartate 4-semialdehyde + Orthophosphate + NADP+ <=> 4-Phospho-L-aspartate + NADPH + H+ (R02291, EC 1.2.1.11). Catalysed by aspartate-semialdehyde dehydrogenase: asd (D9C22_08960).
* L-Ribulose 5-phosphate <=> D-Xylulose 5-phosphate (R05850, EC 5.1.3.4). Catalysed by L-ribulose-5-phosphate 4-epimerase: araD (D9C22_15400).
* 2-Dehydro-3-deoxy-6-phospho-D-gluconate <=> Pyruvate + D-Glyceraldehyde 3-phosphate. 2-Dehydro-3-deoxy-6-phospho-D-gluconate <=> D-Glyceraldehyde 3-phosphate + Pyruvate (R05605, EC 4.1.2.14). Catalysed by 2-dehydro-3-deoxyphosphogluconate aldolase / (4S)-4-hydroxy-2-oxoglutarate aldolase: eda (D9C22_11815).
* 3-Oxopropanoate <=> Acetyl-CoA. 3-Oxopropanoate + CoA + NAD+ <=> Acetyl-CoA + CO2 + NADH + H+ (R00705, EC 1.2.1.18, 1.2.1.27). Catalysed by malonate-semialdehyde dehydrogenase (acetylating) / methylmalonate-semialdehyde dehydrogenase: mmsA (D9C22_21355).
* 3-Oxopropanoate <=> Acetyl-CoA. 3-Oxopropanoate + CoA + NADP+ <=> Acetyl-CoA + CO2 + NADPH + H+ (R00706, EC 1.2.1.18). Catalysed by malonate-semialdehyde dehydrogenase (acetylating) / methylmalonate-semialdehyde dehydrogenase: mmsA.
* Oxaloacetate <=> Phosphoenolpyruvate. ATP + Oxaloacetate <=> ADP + Phosphoenolpyruvate + CO2 (R00341, EC 4.1.1.49). Catalysed by phosphoenolpyruvate carboxykinase (ATP): pckA (D9C22_16300).
* Nitrite <=> Nitrate. Nitrite + Acceptor + H2O <=> Nitrate + Reduced acceptor (R00798, EC 1.7.99.-). Catalysed by nitrate reductase / nitrite oxidoreductase, beta subunit: narH (D9C22_20000).
* Nitrate <=> Nitrite. Nitrate + Hydroquinone <=> Nitrite + Quinone + H2O (R09497, EC 1.7.5.1). Catalysed by nitrate reductase / nitrite oxidoreductase, beta subunit: narH.
* Glycolate <=> Glyoxylate. Glycolate + Oxygen <=> Glyoxylate + Hydrogen peroxide (R00475, EC 1.1.3.15). Catalysed by glycolate dehydrogenase FAD-linked subunit: glcD (D9C22_15345).
* Glycolate <=> Glyoxylate. Glycolate + Acceptor <=> Glyoxylate + Reduced acceptor (R00476, EC 1.1.99.14). Catalysed by glycolate dehydrogenase FAD-linked subunit: glcD.
* Pyruvate <=> Phosphoenolpyruvate. ATP + Pyruvate <=> ADP + Phosphoenolpyruvate (R00200, EC 2.7.1.40). Catalysed by pyruvate kinase: pyk (D9C22_15595).
* Pyruvate <=> Acetyl-CoA. Pyruvate + CoA + NAD+ <=> Acetyl-CoA + CO2 + NADH + H+ (R00209, EC 1.2.1.104). Catalysed by pyruvate dehydrogenase E1 component subunit alpha: D9C22_07835; dihydrolipoyl dehydrogenase: lpdA (D9C22_04295), lpdA (D9C22_07850), lpdA (D9C22_12820).
* L-Glutamate <=> L-Glutamine. 2 L-Glutamate + NADP+ <=> L-Glutamine + 2-Oxoglutarate + NADPH + H+ (R00114, EC 1.4.1.13). Catalysed by glutamate synthase (NADPH) small chain: D9C22_09875.
* 2-Oxoglutarate <=> Succinyl-CoA. 2-Oxoglutarate + CoA + NAD+ <=> Succinyl-CoA + CO2 + NADH + H+ (R08549, EC 1.2.1.105). Catalysed by dihydrolipoyl dehydrogenase: lpdA; 2-oxoglutarate dehydrogenase E2 component (dihydrolipoamide succinyltransferase): odhB (D9C22_10405).
* 4-Aminobutanoate <=> Succinate semialdehyde. 4-Aminobutanoate + 2-Oxoglutarate <=> Succinate semialdehyde + L-Glutamate (R01648, EC 2.6.1.19). Catalysed by 4-aminobutyrate aminotransferase / (S)-3-amino-2-methylpropionate transaminase / 5-aminovalerate transaminase: gabT.
* 5-Aminolevulinate <=> Porphobilinogen. 2 5-Aminolevulinate <=> Porphobilinogen + 2 H2O (R00036, EC 4.2.1.24). Catalysed by porphobilinogen synthase: hemB (D9C22_15055).
* Hydroxymethylbilane <=> Uroporphyrinogen III. Hydroxymethylbilane <=> Uroporphyrinogen III + H2O (R03165, EC 4.2.1.75). Catalysed by uroporphyrinogen III methyltransferase / synthase: cobA (D9C22_01875).
* Uroporphyrinogen III <=> Precorrin 2. 2 S-Adenosyl-L-methionine + Uroporphyrinogen III <=> 2 S-Adenosyl-L-homocysteine + Precorrin 2 (R03194, EC 2.1.1.107). Catalysed by uroporphyrin-III C-methyltransferase: cobA (D9C22_08360); uroporphyrinogen III methyltransferase / synthase: cobA.
* Glycerone phosphate <=> Methylglyoxal. Glycerone phosphate <=> Methylglyoxal + Orthophosphate (R01016, EC 4.2.3.3). Catalysed by methylglyoxal synthase: mgsA (D9C22_12020).
* D-Lysine <=> 6-Amino-2-oxohexanoate. D-Lysine + 2-Oxo acid <=> 6-Amino-2-oxohexanoate + D-Amino acid (R02851, EC 2.6.1.21). Catalysed by D-alanine transaminase: dat (D9C22_05180).
* Hydrogen sulfide + O-Acetyl-L-serine <=> Acetate + L-Cysteine. O-Acetyl-L-serine + Hydrogen sulfide <=> L-Cysteine + Acetate (R00897, EC 2.5.1.47). Catalysed by cysteine synthase: cysK (D9C22_00435).
* 4-Hydroxybenzoate <=> Phenol. 4-Hydroxybenzoate <=> Phenol + CO2 (R01238, EC 4.1.1.61). Catalysed by vanillate/4-hydroxybenzoate decarboxylase subunit D: D9C22_02065.
* Formate <=> CO2. Formate + NAD+ <=> H+ + CO2 + NADH (R00519, EC 1.17.1.9). Catalysed by formate dehydrogenase major subunit: D9C22_14565.
* Formaldehyde <=> Formate. Formaldehyde + NAD+ + H2O <=> Formate + NADH + H+ (R00604, EC 1.2.1.46). Catalysed by glutathione-independent formaldehyde dehydrogenase: fdhA (D9C22_21610).
* S-(Hydroxymethyl)glutathione <=> S-Formylglutathione. S-(Hydroxymethyl)glutathione + NAD+ <=> S-Formylglutathione + NADH + H+ (R06983, EC 1.1.1.284). Catalysed by S-(hydroxymethyl)glutathione dehydrogenase / alcohol dehydrogenase: D9C22_14425.
* D-Gluconic acid <=> 6-Phospho-D-gluconate. ATP + D-Gluconic acid <=> ADP + 6-Phospho-D-gluconate (R01737, EC 2.7.1.12). Catalysed by gluconokinase: gntK (D9C22_21505).
* 2-Dehydro-3-deoxy-D-gluconate <=> (4S)-4,6-Dihydroxy-2,5-dioxohexanoate. 2-Dehydro-3-deoxy-D-gluconate + NAD+ <=> (4S)-4,6-Dihydroxy-2,5-dioxohexanoate + NADH + H+ (R01542, EC 1.1.1.127). Catalysed by 2-dehydro-3-deoxy-D-gluconate 5-dehydrogenase: kduD (D9C22_11835).
* 3-Oxopimeloyl-CoA <=> Glutaryl-CoA. 3-Oxopimeloyl-CoA + CoA <=> Glutaryl-CoA + Acetyl-CoA (R05586, EC 2.3.1.16). Catalysed by acetyl-CoA acyltransferase: D9C22_17610.
* Xanthine <=> Urate. Xanthine + NAD+ + H2O <=> Urate + NADH + H+ (R02103, EC 1.17.1.4). Catalysed by xanthine dehydrogenase molybdenum-binding subunit: pucD (D9C22_17415); xanthine dehydrogenase iron-sulfur-binding subunit: pucE (D9C22_17410).
* Urate <=> 5-Hydroxyisourate. Urate + Oxygen + H2O <=> 5-Hydroxyisourate + Hydrogen peroxide (R02106, EC 1.7.3.3). Catalysed by urate oxidase / 2-oxo-4-hydroxy-4-carboxy-5-ureidoimidazoline decarboxylase: pucL (D9C22_17395).
* 5-Hydroxyisourate <=> 5-Hydroxy-2-oxo-4-ureido-2,5-dihydro-1H-imidazole-5-carboxylate. 5-Hydroxyisourate + H2O <=> 5-Hydroxy-2-oxo-4-ureido-2,5-dihydro-1H-imidazole-5-carboxylate (R06601, EC 3.5.2.17). Catalysed by 5-hydroxyisourate hydrolase: uraH (D9C22_17400).
* 5-Hydroxy-2-oxo-4-ureido-2,5-dihydro-1H-imidazole-5-carboxylate <=> (S)-Allantoin. 5-Hydroxy-2-oxo-4-ureido-2,5-dihydro-1H-imidazole-5-carboxylate <=> (S)-Allantoin + CO2 (R06604, EC 4.1.1.97). Catalysed by urate oxidase / 2-oxo-4-hydroxy-4-carboxy-5-ureidoimidazoline decarboxylase: pucL.
* Urea <=> HCO3- + Ammonia. Urea + 2 H2O <=> HCO3- + 2 Ammonia (R13420, EC 3.5.1.5). Catalysed by urease subunit alpha: ureC (D9C22_19655); urease subunit beta: ureB (D9C22_19660); urease subunit gamma: ureA (D9C22_19665).
* Ammonia <=> L-Glutamine. ATP + L-Glutamate + Ammonia <=> ADP + Orthophosphate + L-Glutamine (R00253, EC 6.3.1.2). Catalysed by glutamine synthetase: glnA (D9C22_09320).
* 1,3,7-Trimethyluric acid <=> 3,6,8-Trimethylallantoin. 1,3,7-Trimethyluric acid + Oxygen + 2 H2O <=> 3,6,8-Trimethylallantoin + CO2 + Hydrogen peroxide (R07981, EC 1.7.3.3). Catalysed by urate oxidase / 2-oxo-4-hydroxy-4-carboxy-5-ureidoimidazoline decarboxylase: pucL.
* O-Succinyl-L-homoserine + Hydrogen sulfide <=> L-Homocysteine + Succinate (R01288, EC 2.5.1.48). Catalysed by cystathionine gamma-synthase: D9C22_06340.
* Ethanol <=> Acetaldehyde. Ethanol + NAD+ <=> Acetaldehyde + NADH + H+ (R00754, EC 1.1.1.1). Catalysed by S-(hydroxymethyl)glutathione dehydrogenase / alcohol dehydrogenase: D9C22_14425.
* Butanoyl-CoA <=> Crotonoyl-CoA. Butanoyl-CoA + FAD <=> FADH2 + Crotonoyl-CoA (R01175, EC 1.3.8.1). Catalysed by butyryl-CoA dehydrogenase: D9C22_19945.
* myo-Inositol <=> 2,4,6/3,5-Pentahydroxycyclohexanone. myo-Inositol + NAD+ <=> 2,4,6/3,5-Pentahydroxycyclohexanone + NADH + H+ (R01183, EC 1.1.1.18). Catalysed by myo-inositol 2-dehydrogenase / D-chiro-inositol 1-dehydrogenase: iolG (D9C22_14860).
* 2-Deoxy-5-keto-D-gluconic acid <=> 2-Deoxy-5-keto-D-gluconic acid 6-phosphate. 2-Deoxy-5-keto-D-gluconic acid + ATP <=> 2-Deoxy-5-keto-D-gluconic acid 6-phosphate + ADP (R05661, EC 2.7.1.92). Catalysed by 5-dehydro-2-deoxygluconokinase: iolC (D9C22_21345).
* 2-Deoxy-5-keto-D-gluconic acid 6-phosphate <=> Glycerone phosphate. 2-Deoxy-5-keto-D-gluconic acid 6-phosphate <=> 3-Oxopropanoate + Glycerone phosphate (R05378, EC 4.1.2.29). Catalysed by 6-phospho-5-dehydro-2-deoxy-D-gluconate aldolase: fba (D9C22_21310).
* L-Homoserine <=> O-Phospho-L-homoserine. ATP + L-Homoserine <=> ADP + O-Phospho-L-homoserine (R01771, EC 2.7.1.39). Catalysed by homoserine kinase: D9C22_17290.
* L-Homoserine <=> O-Succinyl-L-homoserine. Succinyl-CoA + L-Homoserine <=> CoA + O-Succinyl-L-homoserine (R01777, EC 2.3.1.46). Catalysed by homoserine O-succinyltransferase/O-acetyltransferase: metA (D9C22_11705).
* L-Rhamnulose <=> L-Rhamnulose 1-phosphate. ATP + L-Rhamnulose <=> ADP + L-Rhamnulose 1-phosphate (R03014, EC 2.7.1.5). Catalysed by rhamnulokinase: rhaB (D9C22_16745).
* 4-Hydroxyphenylacetate <=> 3,4-Dihydroxyphenylacetate. 4-Hydroxyphenylacetate + Oxygen + NADH + H+ <=> 3,4-Dihydroxyphenylacetate + NAD+ + H2O (R02698, EC 1.14.14.9). Catalysed by 4-hydroxyphenylacetate 3-monooxygenase: hpaB (D9C22_10010).
* N-Succinyl-LL-2,6-diaminoheptanedioate <=> LL-2,6-Diaminoheptanedioate. N-Succinyl-LL-2,6-diaminoheptanedioate + H2O <=> Succinate + LL-2,6-Diaminoheptanedioate (R02734, EC 3.5.1.18). Catalysed by succinyl-diaminopimelate desuccinylase: pepV (D9C22_16015).
* meso-2,6-Diaminoheptanedioate <=> L-Lysine. meso-2,6-Diaminoheptanedioate <=> L-Lysine + CO2 (R00451, EC 4.1.1.20). Catalysed by diaminopimelate decarboxylase: lysA (D9C22_12465).
* D-Allose 6-phosphate <=> D-Allulose 6-phosphate (R09030, EC 5.3.1.6). Catalysed by ribose 5-phosphate isomerase B: rpiB.
* 7-Methyl-3-oxo-6-octenoyl-CoA <=> 5-Methylhex-4-enoyl-CoA + Acetyl-CoA. 7-Methyl-3-oxo-6-octenoyl-CoA + CoA <=> 5-Methylhex-4-enoyl-CoA + Acetyl-CoA (R08091, EC 2.3.1.16). Catalysed by acetyl-CoA acyltransferase: D9C22_17610.
* 5-Methyl-3-oxo-4-hexenoyl-CoA <=> 3-Methylcrotonyl-CoA. 5-Methyl-3-oxo-4-hexenoyl-CoA + CoA <=> 3-Methylcrotonyl-CoA + Acetyl-CoA (R08095, EC 2.3.1.16). Catalysed by acetyl-CoA acyltransferase: D9C22_17610.
* O-Phospho-L-serine <=> 3-Phosphonooxypyruvate. O-Phospho-L-serine + 2-Oxoglutarate <=> 3-Phosphonooxypyruvate + L-Glutamate (R04173, EC 2.6.1.52). Catalysed by phosphoserine aminotransferase: serC (D9C22_05370).
* trans-3-Chloro-2-propene-1-ol <=> trans-3-Chloroallyl aldehyde. trans-3-Chloro-2-propene-1-ol + NAD+ <=> trans-3-Chloroallyl aldehyde + NADH + H+ (R05233, EC 1.1.1.1). Catalysed by S-(hydroxymethyl)glutathione dehydrogenase / alcohol dehydrogenase: D9C22_14425.
* cis-3-Chloro-2-propene-1-ol <=> cis-3-Chloroallyl aldehyde. cis-3-Chloro-2-propene-1-ol + NAD+ <=> cis-3-Chloroallyl aldehyde + NADH + H+ (R05234, EC 1.1.1.1). Catalysed by S-(hydroxymethyl)glutathione dehydrogenase / alcohol dehydrogenase: D9C22_14425.
* Benzoylacetyl-CoA <=> Benzoyl-CoA. Benzoylacetyl-CoA + CoA <=> Benzoyl-CoA + Acetyl-CoA (R05506, EC 2.3.1.16). Catalysed by acetyl-CoA acyltransferase: D9C22_17610.
* 1-Hydroxymethylnaphthalene <=> 1-Naphthaldehyde. 1-Hydroxymethylnaphthalene + NAD+ <=> 1-Naphthaldehyde + NADH + H+ (R06917, EC 1.1.1.1). Catalysed by S-(hydroxymethyl)glutathione dehydrogenase / alcohol dehydrogenase: D9C22_14425.
* (2-Naphthyl)methanol <=> 2-Naphthaldehyde. (2-Naphthyl)methanol + NAD+ <=> 2-Naphthaldehyde + NADH + H+ (R06927, EC 1.1.1.1). Catalysed by S-(hydroxymethyl)glutathione dehydrogenase / alcohol dehydrogenase: D9C22_14425.
* 1D-chiro-Inositol <=> 1-Keto-D-chiro-inositol. 1D-chiro-Inositol + NAD+ <=> 1-Keto-D-chiro-inositol + NADH + H+ (R09951, EC 1.1.1.369). Catalysed by myo-inositol 2-dehydrogenase / D-chiro-inositol 1-dehydrogenase: iolG.
* Methanesulfonic acid <=> Sulfite. Methanesulfonic acid + Reduced FMN + Oxygen <=> FMN + Sulfite + H2O + Formaldehyde (R10206, EC 1.14.14.34, 1.14.14.5). Catalysed by alkanesulfonate monooxygenase: ssuD (D9C22_04755).
* 3,24-Dioxocholest-4-en-26-oyl-CoA <=> 3-Oxochol-4-en-24-oyl-CoA. 3,24-Dioxocholest-4-en-26-oyl-CoA + CoA <=> 3-Oxochol-4-en-24-oyl-CoA + Propanoyl-CoA (R13467, EC 2.3.1.16). Catalysed by acetyl-CoA acyltransferase: D9C22_17610.
* 3,22-Dioxochol-4-en-24-oyl-CoA <=> 3-Oxopregnene-20-carboxyl-CoA. 3,22-Dioxochol-4-en-24-oyl-CoA + CoA <=> 3-Oxopregnene-20-carboxyl-CoA + Acetyl-CoA (R13471, EC 2.3.1.16). Catalysed by acetyl-CoA acyltransferase: D9C22_17610.
* 3-[(3aS,4S,5R,7aS)-5-Hydroxy-7a-methyl-1-oxooctahydro-1H-inden-4-yl]-3-oxopropanoyl-CoA <=> (3aS,4S,5R,7aS)-5-Hydroxy-7a-methyl-1-oxooctahydro-1H-indene-4-carboxyl-CoA + Acetyl-CoA. 3-[(3aS,4S,5R,7aS)-5-Hydroxy-7a-methyl-1-oxooctahydro-1H-inden-4-yl]-3-oxopropanoyl-CoA + CoA <=> (3aS,4S,5R,7aS)-5-Hydroxy-7a-methyl-1-oxooctahydro-1H-indene-4-carboxyl-CoA + Acetyl-CoA (R13479, EC 2.3.1.16). Catalysed by acetyl-CoA acyltransferase: D9C22_17610.
* 9-Carboxy-6-methyl-3,7-dioxononanoyl-CoA <=> 7-Carboxy-4-methyl-5-oxoheptanoyl-CoA. 9-Carboxy-6-methyl-3,7-dioxononanoyl-CoA + CoA <=> 7-Carboxy-4-methyl-5-oxoheptanoyl-CoA + Acetyl-CoA (R13483, EC 2.3.1.16). Catalysed by acetyl-CoA acyltransferase: D9C22_17610.

[Other genes on the map]
* prpB (D9C22_12850): methylisocitrate lyase [K03417; EC 4.1.3.30]

[Modules complete in this genome]
* Formaldehyde assimilation, ribulose monophosphate pathway (M00345)
* Pentose phosphate pathway, non-oxidative phase, fructose-6P => ribose-5P (M00007)
* Assimilatory sulfate reduction, sulfate => H2S (M00176)
* Phosphate acetyltransferase-acetate kinase pathway, acetyl-CoA => acetate (M00579)
* Methylcitrate cycle (M00982)
